One subsystem of AGORA 1.03 Dialister invisus DSM 15470, a genome-scale metabolic model of Dialister invisus DSM 15470: 14 reactions and 12 genes.

- D-ribulose 5-phosphate(2-) → 3,4-dihydroxy-2-butanone 4-phosphate + Formate + H+ in the cytosol. 3,4-Dihydroxy-2-butanone-4-phosphate synthase (EC 4.1.99.12), encoded by 592028.3.peg.495.
- 4-(1-D-Ribitylamino)-5-aminouracil + 3,4-dihydroxy-2-butanone 4-phosphate → 6,7-Dimethyl-8-(1-D-ribityl)lumazine + 2 H2O + phosphate in the cytosol. riboflavin synthase (EC 2.5.1.78, 2.5.1.9), encoded by 592028.3.peg.494.
- 2 6,7-Dimethyl-8-(1-D-ribityl)lumazine → 4-(1-D-Ribitylamino)-5-aminouracil + Riboflavin in the cytosol. riboflavin synthase (EC 2.5.1.9), encoded by 592028.3.peg.496.
- H+ + NADH + Riboflavin → NAD+ + Reduced riboflavin in the cytosol. flavin reductase (NAD) (EC 1.5.1.36, 1.5.1.41), encoded by g.2571.peg.1904.
- ATP + Riboflavin → ADP + FMN + H+ in the cytosol. Riboflavin Kinase (EC 2.7.1.26), encoded by 592028.3.peg.403.
- ATP + FMN + H+ → FAD + Diphosphate in the cytosol. FMN Adenylyltransferase (EC 2.7.7.2), encoded by 592028.3.peg.403.
- 4 Fe2+ + 4 H+ + O2 → 4 Fe3+ + 2 H2O in the cytosol. Ferroxidase (EC 1.16.3.1), encoded by g.2571.peg.651.
- GTP + 3 H2O → 2,5-Diamino-6-hydroxy-4-(5-phosphoribosylamino)-pyrimidine + Formate + 2 H+ + Diphosphate in the cytosol. GTP cyclohydrolase II, encoded by g.2571.peg.1757.
- 2,5-Diamino-6-hydroxy-4-(5-phosphoribosylamino)-pyrimidine + H2O + H+ → 5-Amino-6-(5-phosphoribosylamino)uracil + Ammonium in the cytosol. diaminohydroxyphosphoribosylaminopyrimidine deaminase, encoded by g.2571.peg.1160 and g.2571.peg.1160.
- 5-Amino-6-(5-phosphoribosylamino)uracil + H+ + NADPH → 5-Amino-6-(5-phosphoribitylamino)uracil + NADP+ in the cytosol. 5-amino-6-(5-phosphoribosylamino)uracil reductase (EC 1.1.1.193), encoded by 592028.3.peg.497.
- GTP + 3 H2O → 2,5-Diamino-6-(ribosylamino)-4-(3H)-pyrimidinone 5-phosphate + Formate + 2 H+ + Diphosphate in the cytosol. GTP cyclohydrolase II (25drapp) (EC 3.5.4.25), encoded by 592028.3.peg.495.
- 2,5-Diamino-6-(ribosylamino)-4-(3H)-pyrimidinone 5-phosphate + H2O + H+ → 5-Amino-6-(5-phosphoribosylamino)uracil + Ammonium in the cytosol. diaminohydroxyphosphoribosylaminopryrimidine deaminase (25drapp) (EC 3.5.4.26), encoded by 592028.3.peg.497.
- ATP + GTP → AMP + Guanosine 3-diphosphate 5-triphosphate + H+ in the cytosol. GTP diphosphokinase (EC 2.7.6.5), encoded by g.2571.peg.750 or g.2571.peg.1231.
- H2O + NMN → phosphate + N-Ribosylnicotinamide in the cytosol. 5-Nucleotidase (dTMP) (EC 3.1.3.35, 3.1.3.5, 3.1.3.89), encoded by g.2571.peg.831.

Genes: 592028.3.peg.497, 592028.3.peg.495, g.2571.peg.1160, g.2571.peg.651, g.2571.peg.1904, 592028.3.peg.403, g.2571.peg.1757, g.2571.peg.750, g.2571.peg.1231, g.2571.peg.831, 592028.3.peg.494, 592028.3.peg.496

Subsystem: Vitamin B2 metabolism